Pathway: Base excision repair - Brucella suis VBI22
KEGG pathway bsv03410
Organism: Brucella suis VBI22 (Prokaryotes > Bacteria > Alphaproteobacteria > Brucella)
Genes are placed on KEGG's reference pathway by orthology. The organism may not use every step.
Class: Genetic Information Processing > Replication and repair

Base excision repair (BER) is the predominant DNA damage repair pathway for the processing of small base lesions, derived from oxidation and alkylation damages. BER is normally defined as DNA repair initiated by lesion-specific DNA glycosylases and completed by either of the two sub-pathways: short-patch BER where only one nucleotide is replaced and long-patch BER where 2-13 nucleotides are replaced. Each sub-pathway of BER relies on the formation of protein complexes that assemble at the site of the DNA lesion and facilitate repair in a coordinated fashion. This process of complex formation appears to provide an increase in specificity and efficiency to the BER pathway, thereby facilitating the maintenance of genome integrity by preventing the accumulation of highly toxic repair intermediates.

Genes
nth (BSVBI22_A0166): endonuclease III [K10773; EC 3.2.2.-, 4.2.99.18]
mutY (BSVBI22_A0494): A/G-specific adenine glycosylase [K03575; EC 3.2.2.31]
mutM (BSVBI22_A2179): formamidopyrimidine-DNA glycosylase [K10563; EC 3.2.2.23, 4.2.99.18]
BSVBI22_A1642: base-excision DNA repair protein [K01247; EC 3.2.2.21]
tag (BSVBI22_B0181): DNA-3-methyladenine glycosidase I [K01246; EC 3.2.2.20]
BSVBI22_A0616: phage SPO1 DNA polymerase-related protein [K21929; EC 3.2.2.27]
BSVBI22_A0644: phage SPO1 DNA polymerase-related protein [K21929; EC 3.2.2.27]
xth-1 (BSVBI22_A0869): exodeoxyribonuclease III [K01142; EC 3.1.11.2]
xth-2 (BSVBI22_A2000): exodeoxyribonuclease III [K01142; EC 3.1.11.2]
polA (BSVBI22_A0123): DNA polymerase I [K02335; EC 2.7.7.7]
recJ (BSVBI22_A1266): single-stranded-DNA-specific exonuclease RecJ [K07462; EC 3.1.-.-]
ligA (BSVBI22_A1414): NAD-dependent DNA ligase LigA [K01972; EC 6.5.1.2]
